A KEGG organism pathway
Organism: Thermus oshimai (Prokaryotes > Bacteria > Deinococcota > Thermus)
Derived from the reference map by orthology, which does not show that the pathway is active here.

Reaction sequence 1:
(1) Nitrate => Nitrite. Nitrite + Acceptor + H2O <=> Nitrate + Reduced acceptor (R00798, EC 1.7.99.-). Catalysed by nitrate reductase / nitrite oxidoreductase, alpha subunit: Theos_1041; nitrate reductase / nitrite oxidoreductase, beta subunit: Theos_1040; nitrate reductase gamma subunit: Theos_1038. Alternatively: Nitrate + Hydroquinone <=> Nitrite + Quinone + H2O (R09497, EC 1.7.5.1). Catalysed by nitrate reductase / nitrite oxidoreductase, alpha subunit: Theos_1041; nitrate reductase / nitrite oxidoreductase, beta subunit: Theos_1040; nitrate reductase gamma subunit: Theos_1038.
(2) Nitrite => Ammonia. Ammonia + 2 H2O + 6 Ferricytochrome c <=> Nitrite + 6 Ferrocytochrome c + 6 H+ (R05712, EC 1.7.2.2). Catalysed by nitrite reductase (cytochrome c-552): Theos_0161; cytochrome c nitrite reductase small subunit: Theos_0162.

Reaction sequence 2 (genes listed for only part of it):
(1) Nitrate => Nitrite. Reaction R00798 (Theos_1041, Theos_1040, Theos_1038), as in step 1 of reaction sequence 1.
(2) Nitrite => Nitric oxide. Nitric oxide + H2O + Ferricytochrome c <=> Nitrite + Ferrocytochrome c + H+ (R00783, EC 1.7.2.1). Catalysed by nitrite reductase (NO-forming): Theos_1053; nitrite reductase (NO-forming) / hydroxylamine reductase: Theos_1052. Alternatively: Nitric oxide + H2O + Oxidized azurin <=> Nitrite + Reduced azurin + H+ (R00785, EC 1.7.2.1). Catalysed by nitrite reductase (NO-forming): Theos_1053; nitrite reductase (NO-forming) / hydroxylamine reductase: Theos_1052.
(3) Nitric oxide => Nitrous oxide. 2 Nitric oxide + 2 Ferrocytochrome c + 2 H+ <=> Nitrous oxide + 2 Ferricytochrome c + H2O (R00294, EC 1.7.2.5). Catalysed by nitric oxide reductase subunit C: Theos_1057; nitric oxide reductase subunit B: Theos_1056.
(4) Nitrous oxide => Nitrogen. Reaction R02804. No gene is listed for this step.

The pathway described above: Nitrogen cycle - Thermus oshimai
KEGG pathway tos01310
Class: Pathway map

Modules complete in this genome:
Dissimilatory nitrate reduction, nitrate => ammonia (M00530)
